AGORA2 Escherichia coli DEC4D: Glycerophospholipid metabolism (part 2 of 2)
Organism: Escherichia coli DEC4D
204 reactions and 73 genes.

- H+ + Phosphatidylserine (14-methyl-hexadecanoyl, anteiso-C17) → CO2 + Phosphatidylethanolamine (14-methyl-hexadecanoyl, anteiso-C17) in the cytosol. anteisoheptadecanoyl-phosphatidylserine decarboxylase (EC 4.1.1.65), encoded by BC60_RS02080.
- Glycerol 3-phosphate + H+ + fa1coa,Iso-C14:0 CoA Isotetradecanoyl-CoA → 1-isotetradecanoyl-sn-glycerol 3-phosphate (12-methyl-tridecanoyl, iso-C14) + CoA in the cytosol. isotetradecanoyl-glycerol-3-phosphate O-acyltransferase (EC 2.3.1.15), encoded by (BC60_RS16150 or WP_001272796.1) or (BC60_RS07625 and BC60_RS18255).
- 1-isotetradecanoyl-sn-glycerol 3-phosphate (12-methyl-tridecanoyl, iso-C14) + fa1coa,Iso-C14:0 CoA Isotetradecanoyl-CoA → CoA + H+ + 1,2-diisotetradecanoyl-sn-glycerol 3-phosphate (12-methyl-tridecanoyl, iso-C14) in the cytosol. isotetradecanoyl-1-acylglycerol-3-phosphate O-acyltransferase (EC 2.3.1.51), encoded by WP_000965712.1 or BC60_RS07815 or WP_001302735.1.
- CTP + H+ + 1,2-diisotetradecanoyl-sn-glycerol 3-phosphate (12-methyl-tridecanoyl, iso-C14) → CDP-1,2-diisotetradecanoylglycerol (12-methyl-tridecanoyl, iso-C14) + Diphosphate in the cytosol. isotetradecanoyl-phosphatidate cytidylyltransferase (EC 2.7.7.41), encoded by WP_000922446.1 or WP_000890958.1 or BC60_RS15905 or BC60_RS00165.
- CDP-1,2-diisotetradecanoylglycerol (12-methyl-tridecanoyl, iso-C14) + Glycerol 3-phosphate → CMP + H+ + Phosphatidylglycerophosphate (12-methyltridecanoyl, iso-C14) in the cytosol. isotetradecanoyl-CDPdiacylglycerolsn-glycerol-3-phosphate 3-phosphatidyltransferase (EC 2.7.8.5), encoded by BC60_RS15900 or BC60_RS13550 or WP_001160187.1.
- H2O + Phosphatidylglycerophosphate (12-methyltridecanoyl, iso-C14) → Phosphatidylglycerol (12-methyltridecanoyl, iso-C14) + phosphate in the cytosol. isotetradecanoyl-Phosphatidylglycerophosphate phosphohydrolase (EC 3.1.3.27), encoded by (BC60_RS22900 or WP_000154043.1) or (WP_001256538.1 or BC60_RS15470).
- CDP-1,2-diisotetradecanoylglycerol (12-methyl-tridecanoyl, iso-C14) + L-serine → CMP + H+ + Phosphatidylserine (12-methyl-tridecanoyl, iso-C14) in the cytosol. isotetradecanoyl-CDPdiacylglycerol-serine O-phosphatidyltransferase (EC 2.7.8.8), encoded by BC60_RS09895.
- H+ + Phosphatidylserine (12-methyl-tridecanoyl, iso-C14) → CO2 + Phosphatidylethanolamine (12-methyl-tridecanoyl, iso-C14) in the cytosol. isotetradecanoyl-phosphatidylserine decarboxylase (EC 4.1.1.65), encoded by BC60_RS02080.
- Glycerol 3-phosphate + H+ + fa3coa,Iso-C15:0 CoA Isopentadecanoyl-CoA → 1-isopentadecanoyl-sn-glycerol 3-phosphate (13-methyl-tetradecanoyl, iso-C15) + CoA in the cytosol. isopentadecanoyl-glycerol-3-phosphate O-acyltransferase (EC 2.3.1.15), encoded by (BC60_RS16150 or WP_001272796.1) or (BC60_RS18255 and BC60_RS07625).
- 1-isopentadecanoyl-sn-glycerol 3-phosphate (13-methyl-tetradecanoyl, iso-C15) + fa3coa,Iso-C15:0 CoA Isopentadecanoyl-CoA → CoA + H+ + 1,2-diisopentadecanoyl-sn-glycerol 3-phosphate (13-methyl-tetradecanoyl, iso-C15) in the cytosol. isopentadecanoyl-1-acylglycerol-3-phosphate O-acyltransferase (EC 2.3.1.51), encoded by WP_001302735.1 or BC60_RS07815 or WP_000965712.1.
- CTP + H+ + 1,2-diisopentadecanoyl-sn-glycerol 3-phosphate (13-methyl-tetradecanoyl, iso-C15) → CDP-1,2-diisopentadecanoylglycerol (13-methyl-tetradecanoyl, iso-C15) + Diphosphate in the cytosol. isopentadecanoyl-phosphatidate cytidylyltransferase (EC 2.7.7.41), encoded by BC60_RS00165 or BC60_RS15905 or WP_000890958.1 or WP_000922446.1.
- CDP-1,2-diisopentadecanoylglycerol (13-methyl-tetradecanoyl, iso-C15) + Glycerol 3-phosphate → CMP + H+ + Phosphatidylglycerophosphate (13-methyltetradecanoyl, iso-C15) in the cytosol. isopentadecanoyl-CDPdiacylglycerolsn-glycerol-3-phosphate 3-phosphatidyltransferase (EC 2.7.8.5), encoded by BC60_RS15900 or BC60_RS13550 or WP_001160187.1.
- H2O + Phosphatidylglycerophosphate (13-methyltetradecanoyl, iso-C15) → Phosphatidylglycerol (13-methyltetradecanoyl, iso-C15) + phosphate in the cytosol. isopentadecanoyl-Phosphatidylglycerophosphate phosphohydrolase (EC 3.1.3.27), encoded by (BC60_RS22900 or WP_000154043.1) or (BC60_RS15470 or WP_001256538.1).
- CDP-1,2-diisopentadecanoylglycerol (13-methyl-tetradecanoyl, iso-C15) + L-serine → CMP + H+ + Phosphatidylserine (13-methyl-tetradecanoyl, iso-C15) in the cytosol. isopentadecanoyl-CDPdiacylglycerol-serine O-phosphatidyltransferase (EC 2.7.8.8), encoded by BC60_RS09895.
- H+ + Phosphatidylserine (13-methyl-tetradecanoyl, iso-C15) → CO2 + Phosphatidylethanolamine (13-methyl-tetradecanoyl, iso-C15) in the cytosol. isopentadecanoyl-phosphatidylserine decarboxylase (EC 4.1.1.65), encoded by BC60_RS02080.
- Glycerol 3-phosphate + H+ + fa6coa,Iso-C16:0 CoA Isohexadecanoyl-CoA → 1-isohexadecanoyl-sn-glycerol 3-phosphate (14-methyl-pentadecanoyl, iso-C16) + CoA in the cytosol. isohexadecanoyl-glycerol-3-phosphate O-acyltransferase (EC 2.3.1.15), encoded by (BC60_RS16150 or WP_001272796.1) or (BC60_RS18255 and BC60_RS07625).
- 1-isohexadecanoyl-sn-glycerol 3-phosphate (14-methyl-pentadecanoyl, iso-C16) + fa6coa,Iso-C16:0 CoA Isohexadecanoyl-CoA → CoA + H+ + 1,2-diisohexadecanoyl-sn-glycerol 3-phosphate (14-methyl-pentadecanoyl, iso-C16) in the cytosol. isohexadecanoyl-1-acylglycerol-3-phosphate O-acyltransferase (EC 2.3.1.51), encoded by WP_000965712.1 or BC60_RS07815 or WP_001302735.1.
- CTP + H+ + 1,2-diisohexadecanoyl-sn-glycerol 3-phosphate (14-methyl-pentadecanoyl, iso-C16) → CDP-1,2-diisohexadecanoylglycerol (14-methyl-pentadecanoyl, iso-C16) + Diphosphate in the cytosol. isohexadecanoyl-phosphatidate cytidylyltransferase (EC 2.7.7.41), encoded by BC60_RS15905 or WP_000890958.1 or WP_000922446.1 or BC60_RS00165.
- CDP-1,2-diisohexadecanoylglycerol (14-methyl-pentadecanoyl, iso-C16) + Glycerol 3-phosphate → CMP + H+ + Phosphatidylglycerophosphate (14-methylpentadecanoyl, iso-C16) in the cytosol. isohexadecanoyl-CDPdiacylglycerolsn-glycerol-3-phosphate 3-phosphatidyltransferase (EC 2.7.8.5), encoded by BC60_RS15900 or WP_001160187.1 or BC60_RS13550.
- H2O + Phosphatidylglycerophosphate (14-methylpentadecanoyl, iso-C16) → Phosphatidylglycerol (14-methylpentadecanoyl, iso-C16) + phosphate in the cytosol. isohexadecanoyl-Phosphatidylglycerophosphate phosphohydrolase (EC 3.1.3.27), encoded by (WP_000154043.1 or BC60_RS22900) or (WP_001256538.1 or BC60_RS15470).
- CDP-1,2-diisohexadecanoylglycerol (14-methyl-pentadecanoyl, iso-C16) + L-serine → CMP + H+ + Phosphatidylserine (14-methyl-pentadecanoyl, iso-C16) in the cytosol. isohexadecanoyl-CDPdiacylglycerol-serine O-phosphatidyltransferase (EC 2.7.8.8), encoded by BC60_RS09895.
- H+ + Phosphatidylserine (14-methyl-pentadecanoyl, iso-C16) → CO2 + Phosphatidylethanolamine (14-methyl-pentadecanoyl, iso-C16) in the cytosol. isohexadecanoyl-phosphatidylserine decarboxylase (EC 4.1.1.65), encoded by BC60_RS02080.
- Glycerol 3-phosphate + fa11coa, Iso-C17:0 CoA Isoheptadecanoyl-CoA → 1-isoheptadecanoyl-sn-glycerol 3-phosphate (15-methyl-hexadecanoyl, iso-C17) + CoA in the cytosol. isoheptadecanoyl-glycerol-3-phosphate O-acyltransferase (EC 2.3.1.15), encoded by (BC60_RS16150 or WP_001272796.1) or (BC60_RS18255 and BC60_RS07625).
- 1-isoheptadecanoyl-sn-glycerol 3-phosphate (15-methyl-hexadecanoyl, iso-C17) + fa11coa, Iso-C17:0 CoA Isoheptadecanoyl-CoA → CoA + 1,2-diisoheptadecanoyl-sn-glycerol 3-phosphate (15-methyl-hexadecanoyl, iso-C17) in the cytosol. isoheptadecanoyl-1-acylglycerol-3-phosphate O-acyltransferase (EC 2.3.1.51), encoded by WP_001302735.1 or BC60_RS07815 or WP_000965712.1.
- CTP + H+ + 1,2-diisoheptadecanoyl-sn-glycerol 3-phosphate (15-methyl-hexadecanoyl, iso-C17) → CDP-1,2-diisoheptadecanoylglycerol (15-methyl-hexadecanoyl, iso-C17) + Diphosphate in the cytosol. isoheptadecanoyl-phosphatidate cytidylyltransferase (EC 2.7.7.41), encoded by WP_000922446.1 or BC60_RS15905 or WP_000890958.1 or BC60_RS00165.
- CDP-1,2-diisoheptadecanoylglycerol (15-methyl-hexadecanoyl, iso-C17) + Glycerol 3-phosphate → CMP + H+ + Phosphatidylglycerophosphate (15-methyl-hexadecanoyl, iso-C17) in the cytosol. isoheptadecanoyl-CDPdiacylglycerolsn-glycerol-3-phosphate 3-phosphatidyltransferase (EC 2.7.8.5), encoded by BC60_RS15900 or BC60_RS13550 or WP_001160187.1.
- H2O + Phosphatidylglycerophosphate (15-methyl-hexadecanoyl, iso-C17) → Phosphatidylglycerol (15-methyl-hexadecanoyl, iso-C17) + phosphate in the cytosol. isoheptadecanoyl-Phosphatidylglycerophosphate phosphohydrolase (EC 3.1.3.27), encoded by (BC60_RS22900 or WP_000154043.1) or (BC60_RS15470 or WP_001256538.1).
- CDP-1,2-diisoheptadecanoylglycerol (15-methyl-hexadecanoyl, iso-C17) + L-serine → CMP + H+ + Phosphatidylserine (15-methyl-hexadecanoyl, iso-C17) in the cytosol. isoheptadecanoyl-CDPdiacylglycerol-serine O-phosphatidyltransferase (EC 2.7.8.8), encoded by BC60_RS09895.
- H+ + Phosphatidylserine (15-methyl-hexadecanoyl, iso-C17) → CO2 + Phosphatidylethanolamine (15-methyl-hexadecanoyl, iso-C17) in the cytosol. isoheptadecanoyl-phosphatidylserine decarboxylase (EC 4.1.1.65), encoded by BC60_RS02080.
- Glycerol 3-phosphate + NAD+ ⇌ Dihydroxyacetone phosphate + H+ + NADH in the cytosol. Glycerol-3-Phosphate Dehydrogenase (NAD) (EC 1.1.1.94), encoded by BC60_RS04835 or BC60_RS04835.
- Dihydroxyacetone phosphate + H2O → glycerone + phosphate in the cytosol. Alkaline Phosphatase (EC 3.1.3.1), encoded by WP_000985542.1 or WP_000114286.1.
- Acyl coenzyme A + Dihydroxyacetone phosphate ⇌ 1-acylglycerone 3-phosphate(2-) + CoA + H+ in the cytosol. Acyl-CoA:glycerone-phosphate O-acyltransferase, encoded by WP_001122786.1 or BC60_RS02795.
- Glycerol 3-phosphate + NADP+ → Dihydroxyacetone phosphate + H+ + NADPH in the cytosol. glycerol-3-phosphate dehydrogenase (NADP) (EC 1.1.1.94), encoded by BC60_RS04835 or BC60_RS04835.
- Glycerol 3-phosphate + Ubiquinone-8 → Dihydroxyacetone phosphate + Ubiquinol-8 in the cytosol. glycerol-3-phosphate dehydrogenase (ubiquinone-8) (EC 1.1.99.5), encoded by WP_000448121.1.
- Glycerol 3-phosphate + Menaquinone 8 → Dihydroxyacetone phosphate + Menaquinol 8 in the cytosol. glycerol-3-phosphate dehydrogenase (menaquinone-8) (EC 1.1.99.5), encoded by BC60_RS05910 or ((WP_001209872.1 or BC60_RS11760) and (BC60_RS11765 or WP_000857257.1)).
- 2-Demethylmenaquinone 8 + Glycerol 3-phosphate → 2-Demethylmenaquinol 8 + Dihydroxyacetone phosphate in the cytosol. glycerol-3-phosphate dehydrogenase (demethylmenaquinone-8) (EC 1.1.99.5), encoded by BC60_RS05910 or ((BC60_RS11760 or WP_001209872.1) and (BC60_RS11765 or WP_000857257.1)).
- FAD + Glycerol 3-phosphate → Dihydroxyacetone phosphate + FADH2 in the cytosol. glycerol 3 phosphate dehydrogenase FAD irreversible, encoded by (BC60_RS11760 or WP_001209872.1) or BC60_RS05910 or (BC60_RS11765 or WP_000857257.1) or WP_000448121.1.
- Glycerol + NADP+ ⇌ D-Glyceraldehyde + H+ + NADPH in the cytosol. Glycerol:NADP+ Oxidoreductase (EC 1.1.1.72), encoded by WP_001186359.1.
- CDP-1,2-ditetradecanoylglycerol + L-serine → CMP + H+ + phosphatidylserine (ditetradecanoyl, n-C14:0) in the cytosol. Phosphatidylserine syntase (n-C14:0) (EC 2.7.8.8), encoded by BC60_RS09895.
- H+ + phosphatidylserine (ditetradecanoyl, n-C14:0) → CO2 + phosphatidylethanolamine (ditetradecanoyl, n-C14:0) in the cytosol. Phosphatidylserine decarboxylase (n-C14:0) (EC 4.1.1.65), encoded by BC60_RS02080.
- N-Acyl-L-amino acid + H2O ⇌ R total + H+ + L-2-Amino acid in the cytosol. N-Acyl-L-amino-acid amidohydrolase, encoded by WP_001277793.1.
- 1,2-Diacyl-sn-glycerol (didodecanoyl, n-C12:0) + ATP → ADP + H+ + 1,2-didodecanoyl-sn-glycerol 3-phosphate in the cytosol. diacylglycerol kinase (n-C12:0) (EC 2.7.1.107), encoded by BC60_RS19105 or WP_000002907.1 or BC60_RS16155 or WP_000024297.1.
- 1,2-Diacyl-sn-glycerol (ditetradecanoyl, n-C14:0) + ATP → ADP + H+ + 1,2-ditetradecanoyl-sn-glycerol 3-phosphate in the cytosol. diacylglycerol kinase (n-C14:0) (EC 2.7.1.107), encoded by WP_000024297.1 or BC60_RS16155 or WP_000002907.1 or BC60_RS19105.
- 1,2-Diacyl-sn-glycerol (ditetradec-7-enoyl, n-C14:1) + ATP → ADP + H+ + 1,2-ditetradec-7-enoyl-sn-glycerol 3-phosphate in the cytosol. diacylglycerol kinase (n-C14:1) (EC 2.7.1.107), encoded by WP_000024297.1 or BC60_RS16155 or WP_000002907.1 or BC60_RS19105.
- 1,2-Diacyl-sn-glycerol (dihexadecanoyl, n-C16:0) + ATP → ADP + H+ + 1,2-dihexadecanoyl-sn-glycerol 3-phosphate in the cytosol. diacylglycerol kinase (n-C16:0) (EC 2.7.1.107), encoded by BC60_RS19105 or WP_000002907.1 or BC60_RS16155 or WP_000024297.1.
- 1,2-Diacyl-sn-glycerol (dihexadec-9-enoyl, n-C16:1) + ATP → ADP + H+ + 1,2-dihexadec-9-enoyl-sn-glycerol 3-phosphate in the cytosol. diacylglycerol kinase (n-C16:1) (EC 2.7.1.107), encoded by WP_000002907.1 or BC60_RS19105 or WP_000024297.1 or BC60_RS16155.
- 1,2-Diacyl-sn-glycerol (dioctadecanoyl, n-C18:0) + ATP → ADP + H+ + 1,2-dioctadecanoyl-sn-glycerol 3-phosphate in the cytosol. diacylglycerol kinase (n-C18:0) (EC 2.7.1.107), encoded by WP_000024297.1 or BC60_RS16155 or WP_000002907.1 or BC60_RS19105.
- 1,2-Diacyl-sn-glycerol (dioctadec-11-enoyl, n-C18:1) + ATP → ADP + H+ + 1,2-dioctadec-11-enoyl-sn-glycerol 3-phosphate in the cytosol. diacylglycerol kinase (n-C18:1) (EC 2.7.1.107), encoded by BC60_RS19105 or WP_000002907.1 or BC60_RS16155 or WP_000024297.1.
- (2-Aminoethyl)phosphonate + CTP + H+ → CMP-2-aminoethylphosphonate + Diphosphate in the cytosol. Ethanolamine-Phosphate Cytidylyltransferase (EC 2.7.7.14), encoded by BC60_RS21905.
- sn-Glycero-3-phosphocholine + H2O → Choline + Glycerol 3-phosphate + H+ in the cytosol. Glycerophosphodiester Phosphodiesterase (Glycerophosphocholine) (EC 3.1.4.2, 3.1.4.46), encoded by BC60_RS05790 or WP_000073575.1.
- Choline + NADP+ ⇌ betaine aldehyde + H+ + NADPH in the cytosol. Choline dehydrogenase (NADP), encoded by BC60_RS04935 or BC60_RS01590 or BC60_RS17185 or BC60_RS23335 or BC60_RS16395.
- cholesterol + Phosphatidylcholine → lysophosphatidylcholine + cholesterol ester in the cytosol. Phosphatidylcholine:Sterol O-Acyltransferase (EC 2.3.1.43), encoded by WP_000118816.1 or BC60_RS21065.
- 2-Acyl-Sn-Glycero-3-Phosphocholine ⇌ lysophosphatidylcholine in the cytosol. Lysolecithin 2,3-acylmutase, encoded by BC60_RS07035 or WP_000071140.1.
- 1,2-Dianteisoheptadecanoyl-sn-glycerol + ATP → ADP + H+ + 1,2-dianteisoheptadecanoyl-sn-glycerol 3-phosphate (14-methyl-hexadecanoyl, anteiso-C17) in the cytosol. anteisoheptadecanoyl-Diacylglycerol kinase (EC 2.7.1.107), encoded by BC60_RS16155 or WP_000024297.1 or BC60_RS19105 or WP_000002907.1.
- 1,2-Dianteisopentadecanoyl-sn-glycerol + ATP → ADP + H+ + 1,2-dianteisopentadecanoyl-sn-glycerol 3-phosphate (12-methyl-tetradecanoyl, anteiso-C15) in the cytosol. anteisopentadecanoyl-Diacylglycerol kinase (EC 2.7.1.107), encoded by BC60_RS19105 or WP_000002907.1 or BC60_RS16155 or WP_000024297.1.
- 1,2-Diisoheptadecanoyl-sn-glycerol + ATP → ADP + H+ + 1,2-diisoheptadecanoyl-sn-glycerol 3-phosphate (15-methyl-hexadecanoyl, iso-C17) in the cytosol. isoheptadecanoyl-Diacylglycerol kinase (EC 2.7.1.107), encoded by BC60_RS19105 or WP_000002907.1 or BC60_RS16155 or WP_000024297.1.
- 1,2-Diisohexadecanoyl-sn-glycerol + ATP → ADP + H+ + 1,2-diisohexadecanoyl-sn-glycerol 3-phosphate (14-methyl-pentadecanoyl, iso-C16) in the cytosol. isohexadecanoyl-Diacylglycerol kinase (EC 2.7.1.107), encoded by WP_000002907.1 or BC60_RS19105 or WP_000024297.1 or BC60_RS16155.
- 1,2-Diisopentadecanoyl-sn-glycerol + ATP → ADP + H+ + 1,2-diisopentadecanoyl-sn-glycerol 3-phosphate (13-methyl-tetradecanoyl, iso-C15) in the cytosol. isopentadecanoyl-Diacylglycerol kinase (EC 2.7.1.107), encoded by BC60_RS16155 or WP_000024297.1 or BC60_RS19105 or WP_000002907.1.
- 1,2-Diisotetradecanoyl-sn-glycerol + ATP → ADP + H+ + 1,2-diisotetradecanoyl-sn-glycerol 3-phosphate (12-methyl-tridecanoyl, iso-C14) in the cytosol. isotetradecanoyl-Diacylglycerol kinase (EC 2.7.1.107), encoded by WP_000002907.1 or BC60_RS19105 or WP_000024297.1 or BC60_RS16155.
- 1-Acyl-sn-glycero-3-phosphoethanolamine (n-C12:0) + H2O → laurate + sn-Glycero-3-phosphoethanolamine + H+ in the cytosol. Lysophospholipase L1 (2-acylglycerophosphoethanolamine, n-C12:0) (EC 3.1.1.5), encoded by BC60_RS03570 or WP_000487652.1.
- sn-Glycero-3-phosphoethanolamine + H2O → Ethanolamine + Glycerol 3-phosphate + H+ in the cytosol. Glycerophosphodiester phosphodiesterase (Glycerophosphoethanolamine) (EC 3.1.4.46), encoded by BC60_RS05790 or WP_000073575.1.
- 1-Acyl-sn-glycero-3-phosphoethanolamine (n-C14:0) + H2O → sn-Glycero-3-phosphoethanolamine + H+ + tetradecanoate (n-C14:0) in the cytosol. Lysophospholipase L1 (2-acylglycerophosphoethanolamine, n-C14:0) (EC 3.1.1.5), encoded by WP_000487652.1 or BC60_RS03570.
- 1-Acyl-sn-glycero-3-phosphoethanolamine (n-C14:1) + H2O → sn-Glycero-3-phosphoethanolamine + H+ + tetradecenoate (n-C14:1) in the cytosol. Lysophospholipase L1 (2-acylglycerophosphoethanolamine, n-C14:1) (EC 3.1.1.5), encoded by BC60_RS03570 or WP_000487652.1.
- 1-Acyl-sn-glycero-3-phosphoethanolamine (n-C16:0) + H2O → sn-Glycero-3-phosphoethanolamine + H+ + Hexadecanoate (n-C16:0) in the cytosol. Lysophospholipase L1 (2-acylglycerophosphoethanolamine, n-C16:0) (EC 3.1.1.5), encoded by WP_000487652.1 or BC60_RS03570.
- 1-Acyl-sn-glycero-3-phosphoethanolamine (n-C16:1) + H2O → sn-Glycero-3-phosphoethanolamine + H+ + Hexadecenoate (n-C16:1) in the cytosol. Lysophospholipase L1 (2-acylglycerophosphoethanolamine, n-C16:1) (EC 3.1.1.5), encoded by WP_000487652.1 or BC60_RS03570.
- 1-Acyl-sn-glycero-3-phosphoethanolamine (n-C18:0) + H2O → sn-Glycero-3-phosphoethanolamine + H+ + octadecanoate (n-C18:0) in the cytosol. Lysophospholipase L1 (2-acylglycerophosphoethanolamine, n-C18:0) (EC 3.1.1.5), encoded by WP_000487652.1 or BC60_RS03570.
- 1-Acyl-sn-glycero-3-phosphoethanolamine (n-C18:1) + H2O → sn-Glycero-3-phosphoethanolamine + H+ + octadecenoate (n-C18:1) in the cytosol. Lysophospholipase L1 (2-acylglycerophosphoethanolamine, n-C18:1) (EC 3.1.1.5), encoded by BC60_RS03570 or WP_000487652.1.
- 1-Acyl-sn-glycero-3-phosphoglycerol (n-C12:0) + H2O → laurate + Glycerophosphoglycerol + H+ in the cytosol. Lysophospholipase L1 (2-acylglycerophosphoglycerol, n-C12:0) (EC 3.1.1.5), encoded by BC60_RS03570 or WP_000487652.1.
- Glycerophosphoglycerol + H2O → Glycerol 3-phosphate + Glycerol + H+ in the cytosol. Glycerophosphodiester phosphodiesterase (Glycerophosphoglycerol) (EC 3.1.4.46), encoded by WP_000073575.1 or BC60_RS05790.
- 1-Acyl-sn-glycero-3-phosphoglycerol (n-C14:0) + H2O → Glycerophosphoglycerol + H+ + tetradecanoate (n-C14:0) in the cytosol. Lysophospholipase L1 (2-acylglycerophosphoglycerol, n-C14:0) (EC 3.1.1.5), encoded by BC60_RS03570 or WP_000487652.1.
- 1-Acyl-sn-glycero-3-phosphoglycerol (n-C14:1) + H2O → Glycerophosphoglycerol + H+ + tetradecenoate (n-C14:1) in the cytosol. Lysophospholipase L1 (2-acylglycerophosphoglycerol, n-C14:1) (EC 3.1.1.5), encoded by BC60_RS03570 or WP_000487652.1.
- 1-Acyl-sn-glycero-3-phosphoglycerol (n-C16:0) + H2O → Glycerophosphoglycerol + H+ + Hexadecanoate (n-C16:0) in the cytosol. Lysophospholipase L1 (2-acylglycerophosphoglycerol, n-C16:0) (EC 3.1.1.5), encoded by WP_000487652.1 or BC60_RS03570.
- 1-Acyl-sn-glycero-3-phosphoglycerol (n-C16:1) + H2O → Glycerophosphoglycerol + H+ + Hexadecenoate (n-C16:1) in the cytosol. Lysophospholipase L1 (2-acylglycerophosphoglycerol, n-C16:1) (EC 3.1.1.5), encoded by BC60_RS03570 or WP_000487652.1.
- 1-Acyl-sn-glycero-3-phosphoglycerol (n-C18:0) + H2O → Glycerophosphoglycerol + H+ + octadecanoate (n-C18:0) in the cytosol. Lysophospholipase L1 (2-acylglycerophosphoglycerol, n-C18:0) (EC 3.1.1.5), encoded by BC60_RS03570 or WP_000487652.1.
- 1-Acyl-sn-glycero-3-phosphoglycerol (n-C18:1) + H2O → Glycerophosphoglycerol + H+ + octadecenoate (n-C18:1) in the cytosol. Lysophospholipase L1 (2-acylglycerophosphoglycerol, n-C18:1) (EC 3.1.1.5), encoded by WP_000487652.1 or BC60_RS03570.
- 2-dodecanoyl-sn-glycerol 3-phosphate + H2O → laurate + Glycerol 3-phosphate + 2 H+ in the cytosol. Lysophospholipase L2 (2-acylglycerophosphotidate, n-C12:0) (EC 3.1.1.5), encoded by WP_000487652.1 or BC60_RS03570.
- 2-tetradecanoyl-sn-glycerol 3-phosphate + H2O → Glycerol 3-phosphate + 2 H+ + tetradecanoate (n-C14:0) in the cytosol. Lysophospholipase L2 (2-acylglycerophosphotidate, n-C14:0) (EC 3.1.1.5), encoded by BC60_RS03570 or WP_000487652.1.
- 2-tetradec-7-enoyl-sn-glycerol 3-phosphate + H2O → Glycerol 3-phosphate + 2 H+ + tetradecenoate (n-C14:1) in the cytosol. Lysophospholipase L2 (2-acylglycerophosphotidate, n-C14:1) (EC 3.1.1.5), encoded by WP_000487652.1 or BC60_RS03570.
- 2-hexadecanoyl-sn-glycerol 3-phosphate + H2O → Glycerol 3-phosphate + 2 H+ + Hexadecanoate (n-C16:0) in the cytosol. Lysophospholipase L2 (2-acylglycerophosphotidate, n-C16:0) (EC 3.1.1.5), encoded by BC60_RS03570 or WP_000487652.1.
- 2-hexadec-9-enoyl-sn-glycerol 3-phosphate + H2O → Glycerol 3-phosphate + 2 H+ + Hexadecenoate (n-C16:1) in the cytosol. Lysophospholipase L2 (2-acylglycerophosphotidate, n-C16:1) (EC 3.1.1.5), encoded by WP_000487652.1 or BC60_RS03570.
- 2-octadecanoyl-sn-glycerol 3-phosphate + H2O → Glycerol 3-phosphate + 2 H+ + octadecanoate (n-C18:0) in the cytosol. Lysophospholipase L2 (2-acylglycerophosphotidate, n-C18:0) (EC 3.1.1.5), encoded by BC60_RS03570 or WP_000487652.1.
- 2-octadec-11-enoyl-sn-glycerol 3-phosphate + H2O → Glycerol 3-phosphate + 2 H+ + octadecenoate (n-C18:1) in the cytosol. Lysophospholipase L2 (2-acylglycerophosphotidate, n-C18:1) (EC 3.1.1.5), encoded by WP_000487652.1 or BC60_RS03570.
- 2-Acyl-sn-glycero-3-phosphoethanolamine (n-C12:0) + H2O → laurate + sn-Glycero-3-phosphoethanolamine + H+ in the cytosol. Lysophospholipase L2 (2-acylglycerophosphoethanolamine, n-C12:0) (EC 3.1.1.5), encoded by WP_000487652.1 or BC60_RS03570.
- 2-Acyl-sn-glycero-3-phosphoethanolamine (n-C14:0) + H2O → sn-Glycero-3-phosphoethanolamine + H+ + tetradecanoate (n-C14:0) in the cytosol. Lysophospholipase L2 (2-acylglycerophosphoethanolamine, n-C14:0) (EC 3.1.1.5), encoded by WP_000487652.1 or BC60_RS03570.
- 2-Acyl-sn-glycero-3-phosphoethanolamine (n-C14:1) + H2O → sn-Glycero-3-phosphoethanolamine + H+ + tetradecenoate (n-C14:1) in the cytosol. Lysophospholipase L2 (2-acylglycerophosphoethanolamine, n-C14:1) (EC 3.1.1.5), encoded by BC60_RS03570 or WP_000487652.1.
- 2-Acyl-sn-glycero-3-phosphoethanolamine (n-C16:0) + H2O → sn-Glycero-3-phosphoethanolamine + H+ + Hexadecanoate (n-C16:0) in the cytosol. Lysophospholipase L2 (2-acylglycerophosphoethanolamine, n-C16:0) (EC 3.1.1.5), encoded by WP_000487652.1 or BC60_RS03570.
- 2-Acyl-sn-glycero-3-phosphoethanolamine (n-C16:1) + H2O → sn-Glycero-3-phosphoethanolamine + H+ + Hexadecenoate (n-C16:1) in the cytosol. Lysophospholipase L2 (2-acylglycerophosphoethanolamine, n-C16:1) (EC 3.1.1.5), encoded by WP_000487652.1 or BC60_RS03570.
- 2-Acyl-sn-glycero-3-phosphoethanolamine (n-C18:0) + H2O → sn-Glycero-3-phosphoethanolamine + H+ + octadecanoate (n-C18:0) in the cytosol. Lysophospholipase L2 (2-acylglycerophosphoethanolamine, n-C18:0) (EC 3.1.1.5), encoded by WP_000487652.1 or BC60_RS03570.
- 2-Acyl-sn-glycero-3-phosphoethanolamine (n-C18:1) + H2O → sn-Glycero-3-phosphoethanolamine + H+ + octadecenoate (n-C18:1) in the cytosol. Lysophospholipase L2 (2-acylglycerophosphoethanolamine, n-C18:1) (EC 3.1.1.5), encoded by BC60_RS03570 or WP_000487652.1.
- 2-Acyl-sn-glycero-3-phosphoglycerol (n-C12:0) + H2O → laurate + Glycerophosphoglycerol + H+ in the cytosol. Lysophospholipase L2 (2-acylglycerophosphoglycerol, n-C12:0) (EC 3.1.1.5), encoded by WP_000487652.1 or BC60_RS03570.
- 2-Acyl-sn-glycero-3-phosphoglycerol (n-C14:0) + H2O → Glycerophosphoglycerol + H+ + tetradecanoate (n-C14:0) in the cytosol. Lysophospholipase L2 (2-acylglycerophosphoglycerol, n-C14:0) (EC 3.1.1.5), encoded by BC60_RS03570 or WP_000487652.1.
- 2-Acyl-sn-glycero-3-phosphoglycerol (n-C14:1) + H2O → Glycerophosphoglycerol + H+ + tetradecenoate (n-C14:1) in the cytosol. Lysophospholipase L2 (2-acylglycerophosphoglycerol, n-C14:1) (EC 3.1.1.5), encoded by BC60_RS03570 or WP_000487652.1.
- 2-Acyl-sn-glycero-3-phosphoglycerol (n-C16:0) + H2O → Glycerophosphoglycerol + H+ + Hexadecanoate (n-C16:0) in the cytosol. Lysophospholipase L2 (2-acylglycerophosphoglycerol, n-C16:0) (EC 3.1.1.5), encoded by WP_000487652.1 or BC60_RS03570.
- 2-Acyl-sn-glycero-3-phosphoglycerol (n-C16:1) + H2O → Glycerophosphoglycerol + H+ + Hexadecenoate (n-C16:1) in the cytosol. Lysophospholipase L2 (2-acylglycerophosphoglycerol, n-C16:1) (EC 3.1.1.5), encoded by WP_000487652.1 or BC60_RS03570.
- 2-Acyl-sn-glycero-3-phosphoglycerol (n-C18:0) + H2O → Glycerophosphoglycerol + H+ + octadecanoate (n-C18:0) in the cytosol. Lysophospholipase L2 (2-acylglycerophosphoglycerol, n-C18:0) (EC 3.1.1.5), encoded by WP_000487652.1 or BC60_RS03570.
- 2-Acyl-sn-glycero-3-phosphoglycerol (n-C18:1) + H2O → Glycerophosphoglycerol + H+ + octadecenoate (n-C18:1) in the cytosol. Lysophospholipase L2 (2-acylglycerophosphoglycerol, n-C18:1) (EC 3.1.1.5), encoded by WP_000487652.1 or BC60_RS03570.
- H2O + Serine phosphoethanolamine ⇌ O-phosphonatoethanaminium(1-) + H+ + L-serine in the cytosol. Serine-phosphoethanolamine ethanolaminephosphohydrolase, encoded by BC60_RS07730.
- CTP + O-phosphonatoethanaminium(1-) + H+ → CDP-ethanolamine(1-) + Diphosphate in the cytosol. Phosphoethanolamine Cytidyltransferase (EC 2.7.7.14), encoded by BC60_RS21905.
- 1-alkyl 2-acylglycerol + CDP-ethanolamine(1-) + H+ → 1-alkyl 2-acylglycerol 3-phosphoethanolamine + CMP + H2O in the cytosol. Alkyl Acylglycerol Phosphoethanolamine Transferase, encoded by WP_000964134.1 or BC60_RS00580.
- S-Adenosyl-L-methionine + O-phosphonatoethanaminium(1-) ⇌ N-methylethanolaminium phosphate(1-) + S-Adenosyl-L-homocysteine + H+ in the cytosol. S-Adenosyl-L-Methionine:Ethanolamine-Phosphate N-Methyltransferase (EC 2.1.1.103), encoded by WP_000139118.1.
- N-methylethanolaminium phosphate(1-) + CTP + H+ ⇌ CDP-N-methylethanolamine + Diphosphate in the cytosol. CTP:N-methylethanolamine-phosphate cytidylyltransferase, encoded by BC60_RS09200 or WP_000246158.1.